One subsystem of Ruminococcus_lactaris (ChildrenGutMicrobialGEMs), a genome-scale metabolic model of [Ruminococcus] lactaris: 13 reactions.

1. isopentenyl-diphosphate:NAD(P)+ oxidoreductase, EC 1.17.1.2
   H+ + NADPH + 1-Hydroxy-2-methyl-2-butenyl 4-diphosphate → H2O + NADP + Isopentenyldiphosphate  (cyrosol)

2. trans,trans-Farnesyl-diphosphate:isopentenyl-diphosphate, EC 2.5.1.29
   Isopentenyldiphosphate + Farnesyldiphosphate → PPi + Geranylgeranyl diphosphate  (cyrosol)

3. Isopentenyl-diphosphate delta3-delta2-isomerase, EC 5.3.3.2
   Isopentenyldiphosphate ⇌ DMAPP  (cyrosol)

4. Dimethylallyl-diphosphate:isopentenyl-diphosphate, EC 2.5.1.1
   Isopentenyldiphosphate + DMAPP → PPi + Geranyldiphosphate  (cyrosol)

5. Geranyl-diphosphate:isopentenyl-diphosphate geranyltrans-transferase, EC 2.5.1.1
   Isopentenyldiphosphate + Geranyldiphosphate → PPi + Farnesyldiphosphate  (cyrosol)

6. decaprenyl synthase, EC 2.5.1.91
   7 Isopentenyldiphosphate + Farnesyldiphosphate → 7 PPi + all trans Decaprenyl diphosphate  (cyrosol)
   Genes: unknown gene

7. dimethyallyl diphosphate:NADP+ oxidoreductase, EC 1.17.1.2
   H+ + NADPH + 1-Hydroxy-2-methyl-2-butenyl 4-diphosphate → H2O + NADP + DMAPP  (cyrosol)

8. 1-Deoxy-D-xylulose-5-phosphate isomeroreductase, EC 1.1.1.267
   NADP + 2-C-methyl-D-erythritol4-phosphate ⇌ H+ + NADPH + 1-deoxy-D-xylulose5-phosphate  (cyrosol)

9. 1-hydroxy-2-methyl-2-(E)-butenyl 4-diphosphate reductase (ipdp), EC 1.17.1.2
   H+ + NADH + 1-Hydroxy-2-methyl-2-butenyl 4-diphosphate → H2O + NAD + Isopentenyldiphosphate  (cyrosol)

10. 1-hydroxy-2-methyl-2-(E)-butenyl 4-diphosphate reductase (dmpp), EC 1.17.1.2
   H+ + NADH + 1-Hydroxy-2-methyl-2-butenyl 4-diphosphate → H2O + NAD + DMAPP  (cyrosol)

11. CTP: 2-C-Methyl-D-erythritol 4-phosphate cytidylyltransferase, EC 2.7.7.60
   CTP + 2-C-methyl-D-erythritol4-phosphate ⇌ PPi + 4--cytidine5-diphospho-2-C-methyl-D-erythritol  (cyrosol)

12. ATP: 4-(Cytidine 5'-diphospho)-2-C-methyl-D-erythritol, EC 2.7.1.148
   ATP + 4--cytidine5-diphospho-2-C-methyl-D-erythritol ⇌ ADP + 2-phospho-4--cytidine5-diphospho-2-C-methyl-D-erythritol  (cyrosol)

13. 2-Phospho-4-(cytidine 5'-diphospho)-2-C-methyl-D-erythritol, EC 4.6.1.12
   2-phospho-4--cytidine5-diphospho-2-C-methyl-D-erythritol ⇌ 2-C-methyl-D-erythritol2-4-cyclodiphosphate + CMP  (cyrosol)

Subsystem: Terpenoid backbone biosynthesis